AGORA2 Staphylococcus aureus M0144: Pentose phosphate pathway
Organism: Staphylococcus aureus M0144
20 reactions and 19 genes.

1. Deoxyribokinase, EC 2.7.1.15
   ATP + 2-deoxy-D-ribose => 2-deoxy-D-ribose 5-phosphate(2-) + ADP + proton  (cytosol)
   Genes: UG5_RS09175

2. 2-Deoxy-D-ribose-5-phosphate acetaldehyde-lyase, EC 4.1.2.4
   2-deoxy-D-ribose 5-phosphate(2-) <=> Acetaldehyde + Glyceraldehyde 3-phosphate  (cytosol)
   Genes: UG5_RS08535 or UG5_RS05110

3. Transaldolase, EC 2.2.1.2
   Glyceraldehyde 3-phosphate + Sedoheptulose 7-phosphate <=> D-Erythrose 4-phosphate + D-Fructose 6-phosphate  (cytosol)
   Genes: 1158511.3.2559_41.peg

4. Sedoheptulose 1,7-bisphosphate D-glyceraldehyde-3-phosphate-lyase, EC 4.1.2.13
   Sedoheptulose 1,7-bisphosphate <=> Dihydroxyacetone phosphate + D-Erythrose 4-phosphate  (cytosol)
   Genes: UG5_RS05050 or UG5_RS07400

5. Transketolase, EC 2.2.1.1
   D-Erythrose 4-phosphate + D-xylulose 5-phosphate(2-) <=> D-Fructose 6-phosphate + Glyceraldehyde 3-phosphate  (cytosol)
   Genes: 1158511.3.2063_42.peg

6. Transketolase, EC 2.2.1.1
   alpha-D-Ribose 5-phosphate + D-xylulose 5-phosphate(2-) <=> Glyceraldehyde 3-phosphate + Sedoheptulose 7-phosphate  (cytosol)
   Genes: 1158511.3.2063_42.peg

7. ATPSedoheptulose 7-phosphate 1-phosphotransferase, EC 2.7.1.11
   ATP + Sedoheptulose 7-phosphate => ADP + proton + Sedoheptulose 1,7-bisphosphate  (cytosol)
   Genes: UG5_RS16405

8. 2-Deoxy-D-Ribose 1-Phosphate 1, 5-Phosphomutase Ec:5.4.2.7
   2-Deoxy-D-ribose 1-phosphate <=> 2-deoxy-D-ribose 5-phosphate(2-)  (cytosol)
   Genes: UG5_RS08540

9. glucose 6-phosphate dehydrogenase
   D-Glucose 6-phosphate + Nicotinamide adenine dinucleotide phosphate => 6-phospho-D-glucono-1,5-lactone + proton + Nicotinamide adenine dinucleotide phosphate - reduced  (cytosol)
   Genes: UG5_RS15475

10. 6-Phosphogluconolactonase, EC 3.1.1.31
   6-phospho-D-glucono-1,5-lactone + Water => 6-Phospho-D-gluconate + proton  (cytosol)
   Genes: 1158511.3.14_32.peg

11. Phosphogluconate Dehydrogenase, EC 1.1.1.351, 1.1.1.44
   6-Phospho-D-gluconate + Nicotinamide adenine dinucleotide phosphate => Carbon dioxide + Nicotinamide adenine dinucleotide phosphate - reduced + D-ribulose 5-phosphate(2-)  (cytosol)
   Genes: 1158511.3.2296_18.peg

12. Ribulose 5-Phosphate 3-Epimerase, EC 5.1.3.1
   D-ribulose 5-phosphate(2-) <=> D-xylulose 5-phosphate(2-)  (cytosol)
   Genes: UG5_RS13765

13. Ribose-5-Phosphate Isomerase, EC 5.3.1.6
   alpha-D-Ribose 5-phosphate <=> D-ribulose 5-phosphate(2-)  (cytosol)
   Genes: UG5_RS06085

14. gluconokinase, EC 2.7.1.12
   ATP + D-gluconate => 6-Phospho-D-gluconate + ADP + proton  (cytosol)
   Genes: UG5_RS06900

15. Phosphopentomutase, EC 5.4.2.-, 5.4.2.2, 5.4.2.7
   alpha-D-Ribose 1-phosphate <=> alpha-D-Ribose 5-phosphate  (cytosol)
   Genes: UG5_RS08540

16. Phosphoribosylpyrophosphate Synthetase, EC 2.7.6.1
   ATP + alpha-D-Ribose 5-phosphate <=> AMP + proton + 5-Phospho-alpha-D-ribose 1-diphosphate  (cytosol)
   Genes: UG5_RS10190

17. Ribokinase, EC 2.7.1.15
   ATP + D-ribose => ADP + proton + alpha-D-Ribose 5-phosphate  (cytosol)
   Genes: UG5_RS09175

18. D-Ribulokinase, EC 2.7.1.47
   ATP + D-ribulose => ADP + proton + D-ribulose 5-phosphate(2-)  (cytosol)
   Genes: UG5_RS10510

19. L-ribulokinase (L-ribulose), EC 2.7.1.16
   ATP + L-Ribulose => ADP + proton + L-Ribulose 5-phosphate  (cytosol)
   Genes: UG5_RS10510

20. Xylitol Dehydrogenase (D-Xyulose-Forming), EC 1.1.1.9
   Nicotinamide adenine dinucleotide + xylitol <=> proton + Nicotinamide adenine dinucleotide - reduced + D-xylulose  (cytosol)
   Genes: UG5_RS09115 or UG5_RS09095

Genes: UG5_RS09175, UG5_RS08535, UG5_RS05110, UG5_RS05050, UG5_RS07400, UG5_RS15475, 1158511.3.2296_18.peg, UG5_RS06900, UG5_RS16405, 1158511.3.14_32.peg, UG5_RS08540, UG5_RS10190, UG5_RS10510, UG5_RS13765, UG5_RS06085, 1158511.3.2559_41.peg, 1158511.3.2063_42.peg, UG5_RS09115, UG5_RS09095